Fatty acid activation in an organism or community that the file does not name
Subsystem of EcanceriGB1 (maureencarey/paradigm), a genome-scale metabolic model of an organism or community that the file does not name. It holds 8 reactions and 1 gene.
The model file names no subsystems; reactions are grouped by the subsystem or pathway that their identifiers have in BiGG, VMH, KEGG or MetaCyc, so a group may be only a fragment of its pathway.

reaction | equation | compartment | EC | gene rule | PMID
Fatty acid  CoA ligase  octadecanoate | ATP + Coenzyme A + Octadecanoate (n-C18:0) -> AMP + Diphosphate + Stearoyl-CoA (n-C18:0CoA) | cytosol | 6.2.1.3 | ECANGB1_2528-t39_1-p1 | -
Linoleic acid:CoA ligase (AMP-forming) | ATP + Coenzyme A + Linoleic acid (all cis C18:2) n-6 -> AMP + Linoleic coenzyme A + Diphosphate | cytosol | 6.2.1.3 | ECANGB1_2528-t39_1-p1 | -
Fatty-acid--CoA ligase (octanoate) | ATP + Coenzyme A + Octanoate (n-C8:0) -> AMP + Octanoyl-CoA (n-C8:0CoA) + Diphosphate | cytosol | 6.2.1.3 | ECANGB1_2528-t39_1-p1 | -
Fatty acid  CoA ligase  hexadecenoate | ATP + Coenzyme A + Hexadecenoate (n-C16:1) -> AMP + Hexadecenoyl-CoA (n-C16:1CoA) + Diphosphate | cytosol | - | ECANGB1_2528-t39_1-p1 | -
Gamma-Linolenic acid:CoA ligase (AMP-forming) | ATP + Coenzyme A + Gamma-linolenic acid -> AMP + Gamma-linolenoyl-CoA + Diphosphate | cytosol | - | ECANGB1_2528-t39_1-p1 | -
Fatty acid  CoA ligase  hexadecanoate | ATP + Coenzyme A + Hexadecanoate (n-C16:0) -> AMP + Palmitoyl-CoA (n-C16:0CoA) + Diphosphate | cytosol | 6.2.1.3 | ECANGB1_2528-t39_1-p1 | -
Fatty acid  CoA ligase  octadecenoate | ATP + Coenzyme A + Octadecenoate (n-C18:1) -> AMP + Octadecenoyl-CoA (n-C18:1CoA) + Diphosphate | cytosol | - | ECANGB1_2528-t39_1-p1 | -
Alpha-Linolenic acid:CoA ligase (AMP-forming) | ATP + Coenzyme A + Alpha-Linolenic acid, C18:3, n-3 -> AMP + Alpha-Linolenoyl-CoA + Diphosphate | cytosol | 6.2.1.3 | ECANGB1_2528-t39_1-p1 | -